Murein Biosynthesis in Klebsiella pneumoniae
Subsystem of all_models_refined (auz107/DS_Lab), a genome-scale metabolic model of Klebsiella pneumoniae. It holds 10 reactions and 9 genes.

1. murein D,D-carboxypeptidase (murein5p3p) (periplasm), EC 3.4.16.4
   H2O + two linked disacharide pentapeptide and tripeptide murein units (uncrosslinked, middle of chain) => D-Alanine + two linked disacharide tetrapeptide and tripeptide murein units (uncrosslinked, middle of chain)  (periplasm)
   Genes: KPN_00871 or KPN_03592 or KPN_00664 or KPN_02468

2. murein polymerizing transglycosylase
   2 Undecaprenyl-diphospho-N-acetylmuramoyl-(N-acetylglucosamine)-L-ala-D-glu-meso-2,6-diaminopimeloyl-D-ala-D-ala [cytosol] => 2 H+ [cytosol] + two linked disacharide pentapeptide murein units (uncrosslinked, middle of chain) [periplasm] + 2 Undecaprenyl diphosphate [cytosol]
   Genes: KPN_00164 or KPN_02849 or KPN_03767

3. murein crosslinking transpeptidase 1A:(A2pm->D-ala) (periplasm)
   two linked disacharide pentapeptide murein units (uncrosslinked, middle of chain) => D-Alanine + two disacharide linked murein units, pentapeptide crosslinked tetrapeptide (A2pm->D-ala) (middle of chain)  (periplasm)
   Genes: KPN_00164 or KPN_03767 or KPN_00088 or KPN_00667

4. murein D,D-carboxypeptidase (murein5px4p) (periplasm), EC 3.4.16.4
   H2O + two disacharide linked murein units, pentapeptide crosslinked tetrapeptide (A2pm->D-ala) (middle of chain) => D-Alanine + two disacharide linked murein units, tetrapeptide corsslinked tetrapeptide (A2pm->D-ala) (middle of chain)  (periplasm)
   Genes: KPN_00871 or KPN_03592 or KPN_02468 or KPN_00664

5. murein crosslinking transpeptidase 1B:(A2pm->A2pm) (periplasm)
   two linked disacharide pentapeptide murein units (uncrosslinked, middle of chain) => D-Alanyl-D-alanine + two disacharide linked murein units, pentapeptide corsslinked tripeptide (A2pm->A2pm) (middle of chain)  (periplasm)
   Genes: KPN_00164 or KPN_03767

6. murein D,D-carboxypeptidase (murein5p5p) (periplasm), EC 3.4.16.4
   H2O + two linked disacharide pentapeptide murein units (uncrosslinked, middle of chain) => D-Alanine + two linked disacharide pentapeptide and tetrapeptide murein units (uncrosslinked, middle of chain)  (periplasm)
   Genes: KPN_03592 or KPN_02468 or KPN_00871 or KPN_00664

7. murein D,D-carboxypeptidase (murein5p4p) (periplasm), EC 3.4.16.4
   H2O + two linked disacharide pentapeptide and tetrapeptide murein units (uncrosslinked, middle of chain) => D-Alanine + two linked disacharide tetrapeptide murein units (uncrosslinked, middle of chain)  (periplasm)
   Genes: KPN_00664 or KPN_02468 or KPN_00871 or KPN_03592

8. murein polymerizing transglycosylase 2 (three linked units)
   two linked disacharide pentapeptide murein units (uncrosslinked, middle of chain) [periplasm] + Undecaprenyl-diphospho-N-acetylmuramoyl-(N-acetylglucosamine)-L-ala-D-glu-meso-2,6-diaminopimeloyl-D-ala-D-ala [cytosol] => H+ [cytosol] + three linked disacharide pentapeptide murein units (uncrosslinked, middle of chain) [periplasm] + Undecaprenyl diphosphate [cytosol]
   Genes: KPN_02849 or KPN_00164 or KPN_03767

9. murein crosslinking transpeptidase 1A:(A2pm->D-ala) (periplasm)
   three linked disacharide pentapeptide murein units (uncrosslinked, middle of chain) => 2 D-Alanine + three disacharide linked murein units (pentapeptide crosslinked tetrapeptide (A2pm->D-ala) tetrapeptide corsslinked tetrapeptide (A2pm->D-ala)) (middle of chain)  (periplasm)
   Genes: KPN_03767 or KPN_00164 or KPN_00088 or KPN_00667

10. murein D,D-carboxypeptidase (murein5px4px4p) (periplasm), EC 3.4.16.4
   H2O + three disacharide linked murein units (pentapeptide crosslinked tetrapeptide (A2pm->D-ala) tetrapeptide corsslinked tetrapeptide (A2pm->D-ala)) (middle of chain) => D-Alanine + three disacharide linked murein units (tetrapeptide crosslinked tetrapeptide (A2pm->D-ala) & tetrapeptide corsslinked tetrapeptide (A2pm->D-ala)) (middle of chain)  (periplasm)
   Genes: KPN_03592 or KPN_02468 or KPN_00871 or KPN_00664